Glycerolipid metabolism in an organism or community that the file does not name
Subsystem of gapfilled_cpd10516_c0 (C-CoMP-STC/GEM-mit1002), a genome-scale metabolic model of an organism or community that the file does not name. It holds 5 reactions and 8 genes.
The model file names no subsystems; reactions are grouped by the subsystem or pathway that their identifiers have in BiGG, VMH, KEGG or MetaCyc, so a group may be only a fragment of its pathway.

- ATP + Glycerol -> ADP + H+ + Glycerol-3-phosphate in the cytosol. ATP:glycerol 3-phosphotransferase (EC 2.7.1.30), encoded by 191.
- NAD + Glycerol <-> NADH + H+ + D-Glyceraldehyde in the cytosol. Glycerol:NAD+ oxidoreductase (EC 1.1.1.-, 1.1.1.1, 1.1.1.21), encoded by 616 or 1394 or 3149 or 358 or 1446.
- H2O + NAD + D-Glyceraldehyde -> NADH + 2 H+ + Glycerate in the cytosol. D-Glyceraldehyde:NAD+ oxidoreductase (EC 1.2.1.3), encoded by 517 or 3212.
- NAD + 1,3-Propanediol <-> NADH + H+ + 3-Hydroxypropanal in the cytosol. propane-1,3-diol:NAD+ 1-oxidoreductase (EC 1.1.1.202), no gene assigned.
- NAD + Glycerol <-> NADH + H+ + Glycerone in the cytosol. glycerol:NAD+ 2-oxidoreductase (EC 1.1.1.6), no gene assigned.